Cardiolipin Biosynthesis CL(i-15:0/i-16:0/i-16:0/20:0) (PW604432)

Organism: Bos taurus
Category: Metabolic
Propagated by homology from PW465919

Reactions among these elements
1. Dihydroxyacetone phosphate + NADH => Glycerol 3-phosphate + NAD; catalysed by Glycerol-3-phosphate dehydrogenase [NAD(+)], cytoplasmic (GPD1)
2. Isopentadecanoyl-CoA + Glycerol 3-phosphate => Coenzyme A + LysoPA(i-15:0/0:0); catalysed by Glycerol-3-phosphate acyltransferase

Proteins
Glycerol-3-phosphate dehydrogenase [NAD(+)], cytoplasmic (GPD1, Q5EA88); Glycerol-3-phosphate dehydrogenase [NAD(+)], cytoplasmic (GPD1, Q2HJE6); Phosphatidate cytidylyltransferase 2 (CDS2, A0JNC1); CDP-diacylglycerol--glycerol-3-phosphate 3-phosphatidyltransferase, mitochondrial (PGS1, Q2KJ28); Glycerol-3-phosphate acyltransferase; 1-Acyl-sn-glycerol-3-phosphate acyltransferase epsilon; Phosphatidylglycerophosphatase and protein-tyrosine phosphatase 1; Cardiolipin synthase

Genes in the diagram
GPAM, AGPAT4, PTPMT1, CRLS1

Metabolites
CDP-DG(i-15:0/i-16:0); Coenzyme A; Cytidine monophosphate; Cytidine triphosphate; Dihydroxyacetone phosphate; Glycerol 3-phosphate; Hydrogen Ion; Isohexadecanoyl-CoA; Isopentadecanoyl-CoA; LysoPA(i-15:0/0:0); NAD; NADH; PG(16:0/16:0); Phosphate; Pyrophosphate; Water

Description
Cardiolipin (CL) is an important component of the inner mitochondrial membrane where it constitutes about 20% of the total lipid composition. It is essential for the optimal function of numerous enzymes that are involved in mitochondrial energy metabolism (Wikipedia). Cardiolipin biosynthesis occurs mainly in the mitochondria, but there also exists an alternative synthesis route for CDP-diacylglycerol that takes place in the endoplasmic reticulum. This second route may supplement this pathway. All membrane-localized enzymes are coloured dark green in the image. First, dihydroxyacetone phosphate (or glycerone phosphate) from glycolysis is used by the cytosolic enzyme glycerol-3-phosphate dehydrogenase [NAD(+)] to synthesize sn-glycerol 3-phosphate. Second, the mitochondrial outer membrane enzyme glycerol-3-phosphate acyltransferase esterifies an acyl-group to the sn-1 position of sn-glycerol 3-phosphate to form 1-acyl-sn-glycerol 3-phosphate (lysophosphatidic acid or LPA). Third, the enzyme 1-acyl-sn-glycerol-3-phosphate acyltransferase converts LPA into phosphatidic acid (PA or 1,2-diacyl-sn-glycerol 3-phosphate) by esterifying an acyl-group to the sn-2 position of the glycerol backbone. PA is then transferred to the inner mitochondrial membrane to continue cardiolipin synthesis. Fourth, magnesium-dependent phosphatidate cytidylyltransferase catalyzes the conversion of PA into CDP-diacylglycerol. Fifth, CDP-diacylglycerol--glycerol-3-phosphate 3-phosphatidyltransferase synthesizes phosphatidylglycerophosphate (PGP). Sixth, phosphatidylglycerophosphatase and protein-tyrosine phosphatase dephosphorylates PGP to form phosphatidylglycerol (PG). Last, cardiolipin synthase catalyzes the synthesis of cardiolipin by transferring a phosphatidyl group from a second CDP-diacylglycerol to PG. It requires a divalent metal cation cofactor.